Path2Models BMID000000141366: Sphingolipid metabolism
Organism: Staphylococcus saprophyticus subsp. saprophyticus (strain ATCC 15305 / DSM 20229)
2 reactions and 1 gene.
The model assigns no subsystems; reactions are grouped by the KEGG pathway of their KEGG reaction, so a group may be only a fragment of its pathway. Arrows are two-way because the pipeline did not curate directions.

1. UDP-galactose:beta-D-glucosyl-(1<->1)-ceramide beta-1,4-galactosyltransferase, EC 2.4.1.274, 2.4.1.275
   H(+) + UDP + lactosyl-N-acylsphingosine ⇌ beta-D-glucosyl-(1<->1)-ceramide + UDP-alpha-D-galactose  (intracellular)
   Genes: SSP_RS00525

2. R06099, EC 3.2.1.23
   H2O + lactosyl-N-acylsphingosine ⇌ beta-D-glucosyl-(1<->1)-ceramide + D-galactopyranose  (intracellular)
   Genes: SSP_RS00525